One subsystem of AGORA2 Blautia torques ERR1204037, a genome-scale metabolic model of Blautia torques ERR1204037, version 2.01: 160 reactions and 120 genes.

reaction | equation | compartment | EC | gene rule | PMID
Demand for ATP, Cytosolic | ATP + Water → ADP + proton + hydrogenphosphate | cytosol | - | - | -
DNA replication | → DNA replication | cytosol | - | (ERR1204037.contigs.RAST.CDS.517 or ERR1204037.contigs.RAST.CDS.1431 or ERR1204037.contigs.RAST.CDS.2784 or ERR1204037.contigs.RAST.CDS.1199) and (ERR1204037.contigs.RAST.CDS.904 or ERR1204037.contigs.RAST.CDS.2493 or ERR1204037.contigs.RAST.CDS.636) and (ERR1204037.contigs.RAST.CDS.2668 or ERR1204037.contigs.RAST.CDS.2512) and ERR1204037.contigs.RAST.CDS.547 and ERR1204037.contigs.RAST.CDS.2516 and ERR1204037.contigs.RAST.CDS.2184 and unknown gene and ERR1204037.contigs.RAST.CDS.1682 and ERR1204037.contigs.RAST.CDS.1853 and unknown genes and ERR1204037.contigs.RAST.CDS.933 and ERR1204037.contigs.RAST.CDS.1773 and ERR1204037.contigs.RAST.CDS.2517 and (ERR1204037.contigs.RAST.CDS.1698 or ERR1204037.contigs.RAST.CDS.57) and unknown gene and (ERR1204037.contigs.RAST.CDS.2513 or ERR1204037.contigs.RAST.CDS.2669) and (ERR1204037.contigs.RAST.CDS.2402 or ERR1204037.contigs.RAST.CDS.1268 or ERR1204037.contigs.RAST.CDS.2232) and ERR1204037.contigs.RAST.CDS.1092 and (ERR1204037.contigs.RAST.CDS.1522 or ERR1204037.contigs.RAST.CDS.2391) and ERR1204037.contigs.RAST.CDS.2434 and ERR1204037.contigs.RAST.CDS.1852 and (ERR1204037.contigs.RAST.CDS.2017 or ERR1204037.contigs.RAST.CDS.1070 or ERR1204037.contigs.RAST.CDS.2151 or ERR1204037.contigs.RAST.CDS.2731) | -
Protein biosynthesis | → Protein biosynthesis | cytosol | - | ERR1204037.contigs.RAST.CDS.275 and ERR1204037.contigs.RAST.CDS.1421 and unknown gene and ERR1204037.contigs.RAST.CDS.1925 and ERR1204037.contigs.RAST.CDS.1591 and ERR1204037.contigs.RAST.CDS.2492 and ERR1204037.contigs.RAST.CDS.950 and ERR1204037.contigs.RAST.CDS.1584 and ERR1204037.contigs.RAST.CDS.2348 and ERR1204037.contigs.RAST.CDS.1630 and unknown gene and ERR1204037.contigs.RAST.CDS.1586 and ERR1204037.contigs.RAST.CDS.2628 and ERR1204037.contigs.RAST.CDS.1455 and ERR1204037.contigs.RAST.CDS.1532 and ERR1204037.contigs.RAST.CDS.1592 and ERR1204037.contigs.RAST.CDS.2585 and ERR1204037.contigs.RAST.CDS.1680 and ERR1204037.contigs.RAST.CDS.1588 and ERR1204037.contigs.RAST.CDS.1517 and ERR1204037.contigs.RAST.CDS.1533 and ERR1204037.contigs.RAST.CDS.1967 and ERR1204037.contigs.RAST.CDS.1010 and ERR1204037.contigs.RAST.CDS.1807 and ERR1204037.contigs.RAST.CDS.1576 and ERR1204037.contigs.RAST.CDS.2188 and ERR1204037.contigs.RAST.CDS.1511 and ERR1204037.contigs.RAST.CDS.2531 and ERR1204037.contigs.RAST.CDS.2518 and ERR1204037.contigs.RAST.CDS.736 and ERR1204037.contigs.RAST.CDS.1578 and (ERR1204037.contigs.RAST.CDS.191 or ERR1204037.contigs.RAST.CDS.1633) and ERR1204037.contigs.RAST.CDS.1577 and ERR1204037.contigs.RAST.CDS.1597 and ERR1204037.contigs.RAST.CDS.1583 and ERR1204037.contigs.RAST.CDS.2496 and ERR1204037.contigs.RAST.CDS.2584 and ERR1204037.contigs.RAST.CDS.1028 and ERR1204037.contigs.RAST.CDS.1559 and ERR1204037.contigs.RAST.CDS.1596 and ERR1204037.contigs.RAST.CDS.1573 and ERR1204037.contigs.RAST.CDS.2233 and ERR1204037.contigs.RAST.CDS.1598 and ERR1204037.contigs.RAST.CDS.1808 and ERR1204037.contigs.RAST.CDS.2657 and ERR1204037.contigs.RAST.CDS.2732 and ERR1204037.contigs.RAST.CDS.1582 and ERR1204037.contigs.RAST.CDS.1587 and ERR1204037.contigs.RAST.CDS.1516 and ERR1204037.contigs.RAST.CDS.1594 and ERR1204037.contigs.RAST.CDS.2627 and ERR1204037.contigs.RAST.CDS.624 and ERR1204037.contigs.RAST.CDS.1631 and ERR1204037.contigs.RAST.CDS.1575 and ERR1204037.contigs.RAST.CDS.1602 and ERR1204037.contigs.RAST.CDS.2733 and ERR1204037.contigs.RAST.CDS.1601 and unknown gene and ERR1204037.contigs.RAST.CDS.2418 and ERR1204037.contigs.RAST.CDS.1032 and ERR1204037.contigs.RAST.CDS.1585 and ERR1204037.contigs.RAST.CDS.1515 and ERR1204037.contigs.RAST.CDS.2757 and ERR1204037.contigs.RAST.CDS.1088 and ERR1204037.contigs.RAST.CDS.1593 and ERR1204037.contigs.RAST.CDS.1599 and ERR1204037.contigs.RAST.CDS.1710 and ERR1204037.contigs.RAST.CDS.1098 and ERR1204037.contigs.RAST.CDS.2672 and ERR1204037.contigs.RAST.CDS.1590 and ERR1204037.contigs.RAST.CDS.1595 and ERR1204037.contigs.RAST.CDS.1600 and ERR1204037.contigs.RAST.CDS.1629 and ERR1204037.contigs.RAST.CDS.2494 and ERR1204037.contigs.RAST.CDS.1927 and ERR1204037.contigs.RAST.CDS.1589 and ERR1204037.contigs.RAST.CDS.192 | -
RNA transcription | → RNA transcription | cytosol | - | ERR1204037.contigs.RAST.CDS.1090 and ERR1204037.contigs.RAST.CDS.1029 and ERR1204037.contigs.RAST.CDS.2185 and unknown gene and ERR1204037.contigs.RAST.CDS.1520 and ERR1204037.contigs.RAST.CDS.2519 and ERR1204037.contigs.RAST.CDS.1574 and (ERR1204037.contigs.RAST.CDS.2730 or ERR1204037.contigs.RAST.CDS.901) and ERR1204037.contigs.RAST.CDS.2065 and ERR1204037.contigs.RAST.CDS.1519 and unknown gene and ERR1204037.contigs.RAST.CDS.2502 and ERR1204037.contigs.RAST.CDS.2666 | -
Boundary reactions, cytosol, leaves the system: 2-(Hydroxymethyl)phenol; 4-Hydroxy-benzyl alcohol; 5-deoxyribose; 5-Methylthio-D-ribose; Hydroquinone; Biotin.
Boundary reactions, cytosol, both ways: 4,5-dihydroxy-2,3-pentanedione; Produced biomass; Peptidoglycan polymer (n-1 subunits).
Boundary reactions, extracellular space, both ways: meso-2,6-Diaminoheptanedioate; 4-Aminobenzoate; protein-linked serine or threonine residue (O-glycosylation site); T antigen (core 1); Tn antigen; Acetate; Acetaldehyde; N-acetyl-D-galactosamine; N-acetyl-D-glucosamine; N-acetylneuraminate; Adenine; Adenosylcobalamin; D-alanine; L-alanine; L-alanyl-L-aspartate; L-alanyl-L-glutamine; L-alanyl-L-glutamate; L-alanylglycine; L-alanyl-L-histidine; L-alanyl-L-leucine; L-alanyl-L-threonine; Allantoin; L-arabinose; Arbutin; L-arginine; L-asparagine; L-aspartate; Biotin; calcium(2+); Cob(I)alamin; Cob(II)alamin; Cadmium; cellobiose; L-cysteinylglycine; Chloride; Carbon dioxide; Co2+; Core 2; Core 3; Core 4; Core 5; Core 6; Core 7; Core 8; chromate; cytosine; Cu2+; L-cysteine; laurate; Dextrin; 2-deoxy-D-ribose; disialyl-T antigen; Ethanol; F1alpha; Fe2+; Fe3+; Folate; Formate; D-Fructose; Fumarate; D-Galactose; galactitol; D-Glucosamine; D-glucose; L-glutamine; L-glutamate; Glycine; Glycyl-L-asparagine; Glycyl-L-aspartate; Glycerol; Gly-Cys; Glycyl-L-glutamine; Glycyl-L-glutamate; Glycylleucine; Glycyl-L-methionine; Glycylphenylalanine; Glycylproline; Glycyl-L-tyrosine; GlcNAc-alpha-1,4-Core 1; GlcNAc-alpha-1,4-Core 2; Guanine; proton; Hydrogen; Water; Hg2+; L-histidine; Hypoxanthine; L-isoleucine; potassium; D-lactate; L-lactate; Lactose; L-leucine; L-lysine; Maltose; Maltohexaose; maltotriose; D-Mannose; mannotriose (beta-1,4); D-Methionine; L-methionine; L-methionyl-L-alanine; L-methionine-R-sulfoxide; L-Methionine Sulfoxide; magnesium; Mn2+; D-Mannitol; Menaquinone 7; Menaquinone 8; Sodium; Nicotinate; Ammonium; O2; octadecanoate (n-C18:0); Ornithine; Lead; L-phenylalanine; Protoheme; hydrogenphosphate; (R)-Pantothenate; L-proline; Putrescine; Pyridoxamine; Pyridoxine; D-ribose; Riboflavin; sialyl-T antigen; sialyl-Tn antigen; Salicin; D-glucitol; L-serine; sulfate; Spermidine; Stachyose; Succinate; Sucrose; Thiamin; L-threonine; Trehalose; L-tryptophan; tetradecanoate (n-C14:0); L-tyrosine; uracil; L-valine; Xanthine; aldehydo-D-xylose; Zinc.

Subsystem: Exchange/demand reaction